Transport in an organism or community that the file does not name (part 2 of 6)
Subsystem of organ_specific_metabolic_network_Adipose_Aggregate (cfoguet/cobrafunctions), a genome-scale metabolic model of an organism or community that the file does not name. It holds 627 reactions and 359 genes.
The model file names no subsystems; reactions are grouped by the subsystem or pathway that their identifiers have in BiGG, VMH, KEGG or MetaCyc, so a group may be only a fragment of its pathway.

54. ATP Synthase (Four Protons for One ATP) (Adipocytes_ATPS4m)
   ADP [mitochondrion] + 4 Hydrogen Ion [compartment i] + Phosphate [mitochondrion] => Adenosine triphosphate [mitochondrion] + Water [mitochondrion] + 3 Hydrogen Ion [mitochondrion]
   Genes: ((513 or 498 or 506 or 509 or 514) or (498 or 513 or 514 or 506 or 509) or (513 or 509 or 498 or 514 or 506) or (498 or 513 or 506 or 509 or 514) or (513 or 498 or 514 or 506 or 509) or (513 or 498 or 506 or 509 or 514) or (513 or 498 or 514 or 506 or 509) or (513 or 498 or 509 or 506 or 514) or (498 or 509 or 513 or 506 or 514) or (513 or 498 or 506 or 509 or 514) or (513 or 514 or 506 or 509 or 498) or (513 or 506 or 509 or 498 or 514) or (513 or 509 or 506 or 498 or 514) or (509 or 513 or 514 or 506 or 498) or (513 or 498 or 509 or 514 or 506) or (513 or 498 or 514 or 506 or 509) or (513 or 509 or 498 or 506 or 514) or (513 or 506 or 509 or 498 or 514) or (509 or 513 or 506 or 498 or 514) or (513 or 514 or 506 or 509 or 498) or (509 or 513 or 498 or 506 or 514) or (513 or 509 or 514 or 506 or 498) or (498 or 509 or 513 or 514 or 506) or (509 or 513 or 498 or 514 or 506)) or ((10632 or 4905 or 10476 or 9551 or 522 or 516 or 521 or 515) or (518 or 4905 or 515 or 10476 or 521 or 10632 or 9551 or 522) or (4905 or 515 or 10476 or 521 or 10632 or 517 or 9551 or 522) or (10632 or 4905 or 10476 or 522 or 9551 or 518 or 521 or 515) or (4905 or 515 or 10476 or 516 or 521 or 10632 or 9551 or 522) or (518 or 4905 or 9551 or 515 or 10476 or 521 or 10632 or 522) or (10632 or 4905 or 10476 or 9551 or 522 or 515 or 518 or 521) or (518 or 10632 or 4905 or 10476 or 515 or 9551 or 522 or 521) or (10632 or 4905 or 10476 or 515 or 522 or 9551 or 518 or 521) or (4905 or 9551 or 10476 or 522 or 516 or 521 or 515 or 10632) or (10632 or 517 or 4905 or 10476 or 522 or 9551 or 521 or 515) or (10632 or 4905 or 10476 or 9551 or 515 or 522 or 518 or 521) or (10632 or 4905 or 516 or 9551 or 515 or 10476 or 522 or 521) or (10632 or 4905 or 10476 or 9551 or 518 or 522 or 521 or 515) or (4905 or 10476 or 521 or 515 or 10632 or 9551 or 522 or 518) or (4905 or 9551 or 515 or 10476 or 516 or 521 or 10632 or 522) or (10632 or 4905 or 516 or 10476 or 9551 or 522 or 521 or 515) or (4905 or 10476 or 521 or 515 or 10632 or 522 or 518 or 9551) or (4905 or 9551 or 10476 or 521 or 515 or 10632 or 518 or 522) or (10632 or 517 or 4905 or 10476 or 9551 or 515 or 522 or 521) or (4905 or 10476 or 522 or 521 or 515 or 10632 or 518 or 9551) or (4905 or 522 or 515 or 10476 or 521 or 10632 or 517 or 9551) or (10632 or 517 or 4905 or 10476 or 9551 or 522 or 521 or 515) or (518 or 4905 or 515 or 10476 or 521 or 10632 or 9551 or 522) or (10632 or 4905 or 10476 or 515 or 522 or 9551 or 518 or 521) or (4905 or 9551 or 515 or 10476 or 521 or 10632 or 517 or 522) or (4905 or 10476 or 516 or 521 or 515 or 10632 or 9551 or 522) or (518 or 10632 or 4905 or 10476 or 9551 or 515 or 522 or 521) or (10632 or 4905 or 516 or 9551 or 10476 or 522 or 521 or 515) or (4905 or 515 or 522 or 10476 or 516 or 521 or 10632 or 9551) or (4905 or 9551 or 515 or 10476 or 521 or 518 or 10632 or 522) or (10632 or 517 or 4905 or 10476 or 9551 or 515 or 522 or 521) or (10632 or 4905 or 516 or 515 or 10476 or 9551 or 522 or 521) or (10632 or 4905 or 10476 or 517 or 515 or 522 or 9551 or 521) or (10632 or 4905 or 516 or 10476 or 9551 or 522 or 521 or 515) or (4905 or 10476 or 521 or 518 or 515 or 10632 or 9551 or 522) or (517 or 4905 or 9551 or 515 or 10476 or 521 or 10632 or 522) or (4905 or 9551 or 515 or 10476 or 521 or 10632 or 518 or 522) or (518 or 10632 or 4905 or 10476 or 9551 or 522 or 515 or 521) or (4905 or 515 or 10476 or 522 or 521 or 10632 or 518 or 9551) or (10632 or 4905 or 10476 or 522 or 515 or 9551 or 518 or 521) or (4905 or 515 or 522 or 10476 or 521 or 518 or 10632 or 9551) or (4905 or 515 or 10476 or 521 or 518 or 10632 or 9551 or 522) or (4905 or 522 or 10476 or 516 or 521 or 515 or 10632 or 9551) or (10632 or 4905 or 516 or 10476 or 515 or 522 or 9551 or 521) or (10632 or 4905 or 10476 or 515 or 522 or 9551 or 516 or 521) or (518 or 4905 or 515 or 10476 or 521 or 10632 or 9551 or 522) or (10632 or 4905 or 10476 or 9551 or 522 or 516 or 521 or 515) or (10632 or 4905 or 516 or 10476 or 9551 or 522 or 515 or 521) or (10632 or 4905 or 10476 or 9551 or 522 or 521 or 518 or 515) or (10632 or 517 or 4905 or 10476 or 515 or 522 or 9551 or 521) or (10632 or 517 or 4905 or 10476 or 522 or 9551 or 515 or 521) or (10632 or 4905 or 516 or 522 or 515 or 10476 or 9551 or 521) or (10632 or 4905 or 516 or 10476 or 515 or 522 or 9551 or 521) or (10632 or 4905 or 10476 or 9551 or 517 or 515 or 522 or 521) or (4905 or 515 or 10476 or 521 or 10632 or 9551 or 522 or 518) or (10632 or 4905 or 516 or 9551 or 515 or 10476 or 522 or 521) or (10632 or 4905 or 10476 or 515 or 522 or 9551 or 521 or 518) or (10632 or 4905 or 10476 or 9551 or 522 or 515 or 516 or 521) or (4905 or 515 or 10476 or 522 or 521 or 10632 or 517 or 9551) or (518 or 4905 or 515 or 10476 or 521 or 10632 or 522 or 9551) or (4905 or 10476 or 521 or 515 or 10632 or 517 or 9551 or 522) or (10632 or 517 or 4905 or 10476 or 9551 or 515 or 522 or 521) or (517 or 4905 or 9551 or 10476 or 521 or 515 or 10632 or 522) or (10632 or 4905 or 10476 or 9551 or 517 or 515 or 522 or 521) or (10632 or 4905 or 10476 or 515 or 9551 or 522 or 516 or 521) or (518 or 10632 or 4905 or 10476 or 515 or 9551 or 522 or 521) or (4905 or 522 or 515 or 10476 or 521 or 10632 or 9551 or 518) or (518 or 4905 or 10476 or 521 or 515 or 10632 or 9551 or 522) or (517 or 4905 or 515 or 10476 or 521 or 10632 or 522 or 9551) or (10632 or 4905 or 10476 or 9551 or 515 or 522 or 516 or 521) or (4905 or 10476 or 516 or 521 or 515 or 10632 or 522 or 9551) or (518 or 4905 or 9551 or 515 or 10476 or 521 or 10632 or 522) or (517 or 4905 or 515 or 10476 or 521 or 10632 or 9551 or 522) or (4905 or 515 or 10476 or 521 or 10632 or 9551 or 522 or 518) or (10632 or 4905 or 10476 or 9551 or 515 or 522 or 521 or 518) or (518 or 4905 or 522 or 10476 or 521 or 515 or 10632 or 9551) or (10632 or 4905 or 10476 or 515 or 9551 or 522 or 516 or 521) or (10632 or 4905 or 10476 or 522 or 9551 or 517 or 515 or 521) or (10632 or 4905 or 516 or 10476 or 9551 or 522 or 521 or 515) or (4905 or 515 or 10476 or 521 or 10632 or 517 or 9551 or 522) or (4905 or 9551 or 522 or 515 or 10476 or 516 or 521 or 10632) or (4905 or 522 or 10476 or 521 or 515 or 10632 or 9551 or 518) or (518 or 4905 or 9551 or 515 or 10476 or 521 or 10632 or 522) or (10632 or 517 or 4905 or 10476 or 522 or 9551 or 521 or 515) or (4905 or 9551 or 10476 or 521 or 515 or 10632 or 522 or 518) or (10632 or 4905 or 10476 or 9551 or 515 or 522 or 518 or 521) or (10632 or 4905 or 10476 or 9551 or 515 or 522 or 516 or 521) or (10632 or 517 or 4905 or 10476 or 515 or 9551 or 522 or 521) or (518 or 10632 or 4905 or 10476 or 9551 or 515 or 522 or 521) or (10632 or 4905 or 10476 or 522 or 9551 or 521 or 518 or 515) or (517 or 4905 or 10476 or 522 or 521 or 515 or 10632 or 9551) or (517 or 4905 or 9551 or 515 or 522 or 10476 or 521 or 10632) or (518 or 4905 or 10476 or 521 or 515 or 10632 or 522 or 9551) or (4905 or 522 or 515 or 10476 or 521 or 518 or 10632 or 9551) or (4905 or 522 or 10476 or 521 or 518 or 515 or 10632 or 9551) or (10632 or 4905 or 10476 or 9551 or 518 or 522 or 521 or 515) or (10632 or 4905 or 516 or 522 or 10476 or 9551 or 521 or 515) or (10632 or 4905 or 10476 or 515 or 9551 or 516 or 522 or 521) or (10632 or 4905 or 10476 or 522 or 9551 or 521 or 518 or 515) or (518 or 10632 or 4905 or 10476 or 9551 or 515 or 522 or 521) or (10632 or 4905 or 516 or 515 or 10476 or 9551 or 522 or 521) or (10632 or 4905 or 10476 or 9551 or 515 or 516 or 522 or 521) or (4905 or 9551 or 10476 or 521 or 515 or 10632 or 522 or 518) or (4905 or 515 or 10476 or 521 or 10632 or 518 or 9551 or 522) or (10632 or 517 or 4905 or 10476 or 9551 or 522 or 521 or 515) or (10632 or 4905 or 10476 or 515 or 522 or 9551 or 521 or 518) or (518 or 4905 or 9551 or 522 or 10476 or 521 or 515 or 10632) or (4905 or 515 or 522 or 10476 or 521 or 10632 or 518 or 9551) or (10632 or 4905 or 10476 or 9551 or 522 or 518 or 521 or 515) or (518 or 10632 or 4905 or 10476 or 515 or 9551 or 522 or 521) or (10632 or 4905 or 516 or 10476 or 522 or 9551 or 521 or 515) or (4905 or 9551 or 515 or 10476 or 521 or 10632 or 518 or 522) or (10632 or 4905 or 10476 or 515 or 9551 or 518 or 522 or 521) or (10632 or 4905 or 10476 or 9551 or 522 or 518 or 521 or 515) or (10632 or 4905 or 516 or 522 or 9551 or 10476 or 521 or 515) or (517 or 4905 or 515 or 10476 or 521 or 10632 or 9551 or 522) or (10632 or 517 or 4905 or 10476 or 9551 or 515 or 522 or 521) or (4905 or 515 or 10476 or 521 or 10632 or 517 or 9551 or 522) or (4905 or 515 or 10476 or 521 or 518 or 10632 or 522 or 9551) or (10632 or 4905 or 10476 or 9551 or 522 or 516 or 521 or 515) or (10632 or 4905 or 10476 or 9551 or 522 or 521 or 518 or 515) or (10632 or 4905 or 10476 or 9551 or 517 or 515 or 522 or 521) or (4905 or 515 or 10476 or 521 or 518 or 10632 or 9551 or 522) or (10632 or 4905 or 10476 or 515 or 522 or 9551 or 521 or 518) or (10632 or 4905 or 516 or 10476 or 9551 or 515 or 522 or 521) or (10632 or 4905 or 10476 or 9551 or 522 or 521 or 518 or 515) or (10632 or 4905 or 10476 or 9551 or 515 or 517 or 522 or 521) or (4905 or 10476 or 516 or 521 or 515 or 10632 or 9551 or 522) or (10632 or 517 or 4905 or 10476 or 515 or 9551 or 522 or 521) or (518 or 4905 or 515 or 10476 or 522 or 521 or 10632 or 9551) or (4905 or 9551 or 515 or 10476 or 521 or 518 or 10632 or 522) or (4905 or 10476 or 516 or 521 or 515 or 10632 or 9551 or 522) or (4905 or 9551 or 515 or 10476 or 516 or 521 or 10632 or 522) or (10632 or 4905 or 516 or 10476 or 9551 or 515 or 522 or 521) or (10632 or 4905 or 516 or 10476 or 515 or 522 or 9551 or 521) or (518 or 4905 or 9551 or 522 or 515 or 10476 or 521 or 10632) or (10632 or 4905 or 10476 or 9551 or 522 or 521 or 518 or 515) or (10632 or 4905 or 516 or 10476 or 515 or 9551 or 522 or 521) or (10632 or 4905 or 10476 or 515 or 9551 or 522 or 516 or 521) or (518 or 10632 or 4905 or 10476 or 9551 or 515 or 522 or 521) or (10632 or 4905 or 10476 or 515 or 9551 or 522 or 521 or 518) or (4905 or 515 or 522 or 10476 or 521 or 10632 or 517 or 9551) or (518 or 4905 or 515 or 10476 or 522 or 521 or 10632 or 9551) or (517 or 4905 or 9551 or 522 or 515 or 10476 or 521 or 10632) or (10632 or 517 or 4905 or 10476 or 522 or 9551 or 521 or 515) or (4905 or 9551 or 515 or 10476 or 521 or 518 or 10632 or 522) or (10632 or 4905 or 10476 or 515 or 9551 or 522 or 516 or 521) or (517 or 4905 or 515 or 10476 or 521 or 10632 or 522 or 9551) or (10632 or 4905 or 10476 or 9551 or 515 or 522 or 516 or 521) or (10632 or 4905 or 516 or 10476 or 9551 or 515 or 522 or 521) or (10632 or 4905 or 10476 or 9551 or 517 or 522 or 521 or 515) or (518 or 4905 or 515 or 10476 or 521 or 10632 or 522 or 9551) or (10632 or 4905 or 10476 or 9551 or 517 or 522 or 521 or 515) or (4905 or 515 or 10476 or 516 or 521 or 10632 or 9551 or 522) or (10632 or 4905 or 10476 or 9551 or 515 or 522 or 521 or 518) or (10632 or 4905 or 10476 or 9551 or 517 or 515 or 522 or 521) or (4905 or 10476 or 522 or 521 or 515 or 10632 or 517 or 9551) or (10632 or 517 or 4905 or 10476 or 515 or 522 or 9551 or 521) or (10632 or 4905 or 10476 or 515 or 522 or 9551 or 521 or 518) or (10632 or 4905 or 10476 or 9551 or 518 or 522 or 521 or 515) or (10632 or 517 or 4905 or 10476 or 522 or 515 or 9551 or 521) or (4905 or 515 or 10476 or 521 or 10632 or 522 or 518 or 9551) or (10632 or 4905 or 10476 or 522 or 9551 or 515 or 521 or 518) or (4905 or 10476 or 521 or 515 or 10632 or 518 or 9551 or 522) or (4905 or 10476 or 516 or 521 or 515 or 10632 or 522 or 9551) or (10632 or 4905 or 10476 or 515 or 522 or 9551 or 521 or 518) or (10632 or 4905 or 10476 or 515 or 517 or 522 or 9551 or 521) or (518 or 4905 or 10476 or 521 or 515 or 10632 or 9551 or 522) or (10632 or 4905 or 516 or 515 or 10476 or 522 or 9551 or 521) or (517 or 4905 or 522 or 515 or 10476 or 521 or 10632 or 9551) or (10632 or 4905 or 10476 or 522 or 9551 or 518 or 521 or 515) or (4905 or 515 or 10476 or 516 or 521 or 10632 or 522 or 9551) or (518 or 4905 or 9551 or 515 or 522 or 10476 or 521 or 10632) or (10632 or 4905 or 10476 or 515 or 522 or 9551 or 518 or 521) or (10632 or 4905 or 516 or 10476 or 9551 or 522 or 521 or 515) or (4905 or 9551 or 515 or 10476 or 521 or 10632 or 517 or 522) or (10632 or 4905 or 10476 or 515 or 9551 or 517 or 522 or 521) or (10632 or 4905 or 10476 or 9551 or 515 or 522 or 516 or 521) or (10632 or 517 or 4905 or 10476 or 9551 or 522 or 521 or 515) or (10632 or 4905 or 516 or 9551 or 10476 or 522 or 521 or 515) or (4905 or 522 or 10476 or 521 or 515 or 10632 or 517 or 9551) or (10632 or 4905 or 10476 or 9551 or 517 or 515 or 522 or 521) or (518 or 10632 or 4905 or 10476 or 515 or 522 or 9551 or 521) or (10632 or 4905 or 516 or 515 or 522 or 10476 or 9551 or 521) or (10632 or 4905 or 10476 or 9551 or 516 or 522 or 521 or 515) or (518 or 10632 or 4905 or 10476 or 9551 or 522 or 521 or 515) or (4905 or 515 or 10476 or 521 or 10632 or 517 or 9551 or 522) or (518 or 10632 or 4905 or 10476 or 522 or 9551 or 521 or 515) or (10632 or 4905 or 10476 or 9551 or 518 or 522 or 521 or 515) or (10632 or 4905 or 10476 or 515 or 9551 or 518 or 522 or 521) or (10632 or 4905 or 10476 or 522 or 9551 or 521 or 518 or 515) or (10632 or 4905 or 10476 or 9551 or 515 or 522 or 521 or 518) or (4905 or 515 or 10476 or 521 or 10632 or 9551 or 522 or 518) or (4905 or 9551 or 515 or 10476 or 522 or 521 or 10632 or 517) or (10632 or 4905 or 516 or 10476 or 9551 or 522 or 521 or 515) or (4905 or 515 or 10476 or 522 or 516 or 521 or 10632 or 9551) or (10632 or 4905 or 516 or 10476 or 515 or 9551 or 522 or 521) or (10632 or 4905 or 10476 or 9551 or 522 or 517 or 521 or 515) or (10632 or 4905 or 516 or 10476 or 515 or 9551 or 522 or 521) or (4905 or 515 or 10476 or 522 or 521 or 518 or 10632 or 9551) or (4905 or 10476 or 521 or 518 or 515 or 10632 or 9551 or 522) or (10632 or 4905 or 516 or 10476 or 9551 or 522 or 521 or 515) or (4905 or 515 or 522 or 10476 or 521 or 10632 or 9551 or 518) or (10632 or 4905 or 10476 or 517 or 515 or 9551 or 522 or 521) or (4905 or 10476 or 521 or 518 or 515 or 10632 or 522 or 9551) or (10632 or 4905 or 10476 or 9551 or 515 or 518 or 522 or 521) or (518 or 10632 or 4905 or 10476 or 9551 or 515 or 522 or 521) or (10632 or 4905 or 10476 or 515 or 9551 or 518 or 522 or 521) or (517 or 4905 or 9551 or 10476 or 522 or 521 or 515 or 10632) or (10632 or 4905 or 10476 or 9551 or 515 or 518 or 522 or 521) or (4905 or 515 or 10476 or 521 or 518 or 10632 or 9551 or 522) or (518 or 10632 or 4905 or 10476 or 9551 or 515 or 522 or 521) or (10632 or 4905 or 10476 or 9551 or 522 or 516 or 521 or 515) or (10632 or 4905 or 10476 or 9551 or 515 or 522 or 516 or 521) or (4905 or 515 or 10476 or 516 or 521 or 10632 or 522 or 9551) or (10632 or 4905 or 10476 or 9551 or 515 or 522 or 516 or 521) or (10632 or 517 or 4905 or 10476 or 9551 or 522 or 521 or 515) or (10632 or 4905 or 10476 or 9551 or 518 or 522 or 521 or 515) or (10632 or 4905 or 10476 or 9551 or 515 or 517 or 522 or 521) or (10632 or 4905 or 10476 or 9551 or 517 or 522 or 521 or 515) or (10632 or 4905 or 10476 or 515 or 522 or 9551 or 518 or 521) or (10632 or 517 or 4905 or 10476 or 515 or 522 or 9551 or 521) or (518 or 10632 or 4905 or 10476 or 9551 or 515 or 522 or 521) or (518 or 4905 or 522 or 515 or 10476 or 521 or 10632 or 9551) or (4905 or 10476 or 521 or 518 or 515 or 10632 or 9551 or 522) or (517 or 4905 or 515 or 522 or 10476 or 521 or 10632 or 9551) or (10632 or 4905 or 516 or 9551 or 10476 or 522 or 521 or 515) or (518 or 4905 or 9551 or 515 or 10476 or 521 or 10632 or 522) or (4905 or 9551 or 515 or 10476 or 521 or 10632 or 517 or 522) or (10632 or 4905 or 516 or 9551 or 515 or 10476 or 522 or 521) or (10632 or 4905 or 516 or 9551 or 515 or 10476 or 522 or 521) or (10632 or 4905 or 516 or 10476 or 9551 or 515 or 522 or 521) or (518 or 4905 or 9551 or 10476 or 521 or 515 or 10632 or 522) or (517 or 4905 or 515 or 522 or 10476 or 521 or 10632 or 9551) or (518 or 4905 or 515 or 10476 or 521 or 10632 or 9551 or 522) or (4905 or 10476 or 516 or 521 or 515 or 10632 or 9551 or 522) or (10632 or 4905 or 516 or 515 or 10476 or 9551 or 522 or 521) or (4905 or 515 or 10476 or 521 or 10632 or 517 or 522 or 9551) or (4905 or 10476 or 521 or 518 or 515 or 10632 or 522 or 9551) or (517 or 4905 or 515 or 10476 or 521 or 10632 or 9551 or 522) or (4905 or 9551 or 522 or 515 or 10476 or 521 or 10632 or 517) or (4905 or 515 or 10476 or 516 or 521 or 10632 or 9551 or 522) or (4905 or 515 or 10476 or 521 or 10632 or 9551 or 522 or 518) or (4905 or 522 or 10476 or 516 or 521 or 515 or 10632 or 9551) or (10632 or 4905 or 516 or 10476 or 522 or 9551 or 521 or 515) or (10632 or 4905 or 10476 or 9551 or 515 or 518 or 522 or 521) or (10632 or 4905 or 516 or 10476 or 522 or 515 or 9551 or 521) or (10632 or 4905 or 10476 or 9551 or 515 or 517 or 522 or 521) or (517 or 4905 or 515 or 10476 or 522 or 521 or 10632 or 9551) or (10632 or 4905 or 516 or 9551 or 10476 or 522 or 521 or 515) or (518 or 10632 or 4905 or 10476 or 515 or 522 or 9551 or 521) or (10632 or 4905 or 10476 or 515 or 522 or 9551 or 516 or 521) or (518 or 10632 or 4905 or 10476 or 515 or 9551 or 522 or 521) or (517 or 4905 or 10476 or 521 or 515 or 10632 or 9551 or 522) or (10632 or 4905 or 10476 or 522 or 9551 or 516 or 521 or 515) or (4905 or 10476 or 521 or 515 or 10632 or 9551 or 522 or 518) or (10632 or 4905 or 10476 or 9551 or 522 or 521 or 518 or 515) or (10632 or 517 or 4905 or 10476 or 9551 or 515 or 522 or 521) or (518 or 10632 or 4905 or 10476 or 9551 or 522 or 521 or 515) or (4905 or 515 or 10476 or 522 or 516 or 521 or 10632 or 9551) or (10632 or 4905 or 10476 or 515 or 9551 or 522 or 518 or 521) or (10632 or 4905 or 516 or 10476 or 515 or 9551 or 522 or 521) or (10632 or 517 or 4905 or 10476 or 9551 or 515 or 522 or 521) or (10632 or 4905 or 10476 or 9551 or 515 or 517 or 522 or 521) or (4905 or 9551 or 515 or 522 or 10476 or 516 or 521 or 10632) or (10632 or 4905 or 516 or 515 or 10476 or 522 or 9551 or 521) or (10632 or 4905 or 10476 or 515 or 9551 or 522 or 521 or 518) or (518 or 10632 or 4905 or 10476 or 515 or 9551 or 522 or 521) or (10632 or 4905 or 10476 or 517 or 522 or 9551 or 521 or 515) or (10632 or 4905 or 516 or 9551 or 515 or 10476 or 522 or 521) or (10632 or 4905 or 516 or 9551 or 515 or 10476 or 522 or 521) or (10632 or 4905 or 10476 or 9551 or 517 or 522 or 521 or 515) or (10632 or 4905 or 10476 or 9551 or 515 or 522 or 521 or 518) or (518 or 10632 or 4905 or 10476 or 9551 or 522 or 521 or 515) or (517 or 4905 or 515 or 10476 or 521 or 10632 or 522 or 9551) or (4905 or 9551 or 515 or 10476 or 522 or 516 or 521 or 10632) or (4905 or 9551 or 10476 or 522 or 521 or 515 or 10632 or 518) or (10632 or 4905 or 10476 or 9551 or 515 or 522 or 521 or 518) or (10632 or 4905 or 10476 or 515 or 9551 or 517 or 522 or 521) or (10632 or 4905 or 10476 or 9551 or 522 or 516 or 521 or 515) or (10632 or 4905 or 10476 or 9551 or 515 or 518 or 522 or 521) or (518 or 10632 or 4905 or 10476 or 522 or 9551 or 521 or 515) or (518 or 10632 or 4905 or 10476 or 9551 or 515 or 522 or 521) or (10632 or 517 or 4905 or 10476 or 9551 or 522 or 521 or 515) or (518 or 4905 or 515 or 10476 or 522 or 521 or 10632 or 9551) or (518 or 4905 or 515 or 10476 or 521 or 10632 or 9551 or 522) or (4905 or 9551 or 515 or 10476 or 521 or 10632 or 517 or 522) or (4905 or 515 or 10476 or 522 or 521 or 518 or 10632 or 9551) or (10632 or 4905 or 10476 or 9551 or 515 or 522 or 521 or 518) or (10632 or 517 or 4905 or 10476 or 9551 or 522 or 521 or 515) or (10632 or 4905 or 10476 or 515 or 9551 or 522 or 521 or 518) or (4905 or 9551 or 515 or 10476 or 522 or 516 or 521 or 10632) or (517 or 4905 or 515 or 10476 or 522 or 521 or 10632 or 9551) or (10632 or 4905 or 10476 or 517 or 522 or 9551 or 521 or 515) or (10632 or 4905 or 516 or 10476 or 515 or 9551 or 522 or 521) or (10632 or 517 or 4905 or 10476 or 515 or 9551 or 522 or 521) or (4905 or 9551 or 515 or 10476 or 521 or 10632 or 517 or 522) or (518 or 4905 or 522 or 10476 or 521 or 515 or 10632 or 9551) or (10632 or 4905 or 516 or 515 or 10476 or 522 or 9551 or 521) or (10632 or 4905 or 516 or 10476 or 9551 or 515 or 522 or 521) or (10632 or 4905 or 516 or 515 or 9551 or 10476 or 522 or 521) or (10632 or 4905 or 10476 or 515 or 522 or 9551 or 516 or 521) or (10632 or 4905 or 10476 or 9551 or 515 or 522 or 521 or 518) or (517 or 4905 or 9551 or 515 or 10476 or 522 or 521 or 10632) or (4905 or 522 or 10476 or 521 or 515 or 10632 or 517 or 9551) or (10632 or 4905 or 516 or 9551 or 10476 or 522 or 521 or 515) or (10632 or 4905 or 10476 or 515 or 517 or 9551 or 522 or 521) or (518 or 10632 or 4905 or 10476 or 9551 or 515 or 522 or 521) or (4905 or 10476 or 521 or 515 or 10632 or 9551 or 518 or 522) or (10632 or 517 or 4905 or 10476 or 9551 or 522 or 521 or 515) or (517 or 4905 or 515 or 10476 or 521 or 10632 or 9551 or 522) or (4905 or 9551 or 515 or 10476 or 522 or 521 or 10632 or 518) or (10632 or 4905 or 10476 or 515 or 9551 or 518 or 522 or 521) or (517 or 4905 or 515 or 10476 or 521 or 10632 or 9551 or 522) or (4905 or 522 or 10476 or 521 or 518 or 515 or 10632 or 9551) or (517 or 4905 or 9551 or 522 or 10476 or 521 or 515 or 10632) or (4905 or 515 or 10476 or 521 or 10632 or 517 or 522 or 9551) or (10632 or 4905 or 516 or 10476 or 522 or 9551 or 521 or 515) or (517 or 4905 or 10476 or 521 or 515 or 10632 or 9551 or 522) or (4905 or 515 or 10476 or 522 or 521 or 10632 or 518 or 9551) or (4905 or 9551 or 515 or 522 or 10476 or 521 or 10632 or 517) or (4905 or 9551 or 10476 or 522 or 521 or 515 or 10632 or 517) or (4905 or 10476 or 522 or 516 or 521 or 515 or 10632 or 9551) or (518 or 10632 or 4905 or 10476 or 9551 or 515 or 522 or 521) or (10632 or 4905 or 516 or 10476 or 522 or 9551 or 521 or 515) or (10632 or 4905 or 516 or 9551 or 10476 or 522 or 521 or 515) or (10632 or 4905 or 10476 or 522 or 517 or 515 or 9551 or 521) or (4905 or 9551 or 515 or 10476 or 522 or 521 or 518 or 10632) or (10632 or 517 or 4905 or 10476 or 9551 or 515 or 522 or 521) or (4905 or 9551 or 515 or 10476 or 521 or 518 or 10632 or 522) or (517 or 4905 or 515 or 10476 or 521 or 10632 or 9551 or 522) or (518 or 4905 or 9551 or 515 or 10476 or 521 or 10632 or 522) or (4905 or 10476 or 522 or 521 or 518 or 515 or 10632 or 9551) or (4905 or 515 or 522 or 10476 or 521 or 518 or 10632 or 9551) or (10632 or 4905 or 10476 or 9551 or 515 or 522 or 516 or 521) or (4905 or 9551 or 515 or 10476 or 516 or 521 or 10632 or 522) or (4905 or 9551 or 515 or 10476 or 521 or 10632 or 522 or 518) or (10632 or 4905 or 10476 or 522 or 517 or 9551 or 521 or 515) or (10632 or 4905 or 516 or 9551 or 515 or 10476 or 522 or 521) or (10632 or 517 or 4905 or 10476 or 522 or 9551 or 521 or 515) or (4905 or 515 or 10476 or 522 or 521 or 10632 or 517 or 9551) or (10632 or 4905 or 10476 or 9551 or 522 or 517 or 515 or 521) or (518 or 4905 or 10476 or 521 or 515 or 10632 or 9551 or 522) or (10632 or 517 or 4905 or 10476 or 9551 or 522 or 515 or 521) or (4905 or 515 or 10476 or 521 or 10632 or 9551 or 518 or 522) or (517 or 4905 or 515 or 10476 or 522 or 521 or 10632 or 9551) or (10632 or 4905 or 10476 or 9551 or 522 or 518 or 521 or 515) or (4905 or 515 or 10476 or 521 or 10632 or 522 or 518 or 9551) or (10632 or 4905 or 10476 or 9551 or 515 or 522 or 521 or 518) or (10632 or 4905 or 10476 or 9551 or 515 or 522 or 521 or 518) or (518 or 4905 or 515 or 10476 or 521 or 10632 or 522 or 9551) or (518 or 10632 or 4905 or 10476 or 9551 or 515 or 522 or 521) or (4905 or 515 or 10476 or 516 or 521 or 10632 or 9551 or 522) or (10632 or 4905 or 10476 or 9551 or 518 or 522 or 521 or 515) or (4905 or 10476 or 522 or 521 or 518 or 515 or 10632 or 9551) or (10632 or 4905 or 10476 or 9551 or 515 or 518 or 522 or 521) or (10632 or 4905 or 10476 or 522 or 9551 or 521 or 518 or 515) or (4905 or 515 or 10476 or 521 or 518 or 10632 or 9551 or 522) or (10632 or 517 or 4905 or 10476 or 515 or 522 or 9551 or 521) or (4905 or 522 or 515 or 10476 or 516 or 521 or 10632 or 9551) or (518 or 4905 or 10476 or 522 or 521 or 515 or 10632 or 9551) or (10632 or 517 or 4905 or 10476 or 9551 or 522 or 521 or 515) or (10632 or 4905 or 10476 or 515 or 9551 or 518 or 522 or 521) or (10632 or 4905 or 10476 or 9551 or 515 or 522 or 518 or 521) or (4905 or 515 or 10476 or 522 or 521 or 10632 or 517 or 9551) or (10632 or 4905 or 10476 or 515 or 9551 or 517 or 522 or 521) or (518 or 10632 or 4905 or 10476 or 9551 or 522 or 521 or 515) or (4905 or 9551 or 10476 or 521 or 515 or 10632 or 517 or 522) or (4905 or 515 or 10476 or 522 or 516 or 521 or 10632 or 9551) or (517 or 4905 or 9551 or 515 or 10476 or 521 or 10632 or 522) or (518 or 10632 or 4905 or 10476 or 515 or 522 or 9551 or 521) or (518 or 10632 or 4905 or 10476 or 9551 or 522 or 521 or 515) or (10632 or 4905 or 10476 or 515 or 9551 or 516 or 522 or 521) or (10632 or 4905 or 10476 or 9551 or 517 or 515 or 522 or 521) or (10632 or 4905 or 516 or 10476 or 515 or 9551 or 522 or 521) or (518 or 10632 or 4905 or 10476 or 9551 or 515 or 522 or 521) or (10632 or 4905 or 516 or 10476 or 9551 or 515 or 522 or 521) or (10632 or 4905 or 10476 or 9551 or 515 or 522 or 516 or 521) or (10632 or 4905 or 10476 or 9551 or 522 or 521 or 518 or 515) or (517 or 4905 or 515 or 10476 or 522 or 521 or 10632 or 9551) or (10632 or 4905 or 516 or 10476 or 515 or 9551 or 522 or 521) or (4905 or 9551 or 515 or 10476 or 521 or 518 or 10632 or 522) or (4905 or 515 or 10476 or 521 or 518 or 10632 or 522 or 9551) or (10632 or 4905 or 516 or 515 or 10476 or 522 or 9551 or 521) or (518 or 10632 or 4905 or 10476 or 515 or 522 or 9551 or 521) or (10632 or 4905 or 10476 or 9551 or 522 or 516 or 521 or 515) or (10632 or 4905 or 516 or 515 or 9551 or 10476 or 522 or 521) or (518 or 4905 or 9551 or 10476 or 522 or 521 or 515 or 10632) or (10632 or 4905 or 10476 or 515 or 522 or 9551 or 518 or 521) or (10632 or 4905 or 10476 or 9551 or 522 or 516 or 521 or 515) or (10632 or 4905 or 10476 or 515 or 9551 or 522 or 521 or 518) or (10632 or 4905 or 10476 or 9551 or 517 or 522 or 521 or 515) or (4905 or 515 or 10476 or 521 or 10632 or 517 or 9551 or 522) or (4905 or 9551 or 515 or 10476 or 522 or 521 or 10632 or 518) or (10632 or 4905 or 10476 or 515 or 9551 or 517 or 522 or 521) or (517 or 4905 or 9551 or 515 or 10476 or 522 or 521 or 10632) or (4905 or 9551 or 515 or 10476 or 516 or 521 or 10632 or 522) or (4905 or 9551 or 522 or 10476 or 521 or 515 or 10632 or 517) or (10632 or 4905 or 516 or 10476 or 9551 or 522 or 521 or 515) or (10632 or 4905 or 516 or 10476 or 522 or 9551 or 521 or 515) or (10632 or 4905 or 10476 or 522 or 9551 or 516 or 521 or 515) or (10632 or 4905 or 10476 or 9551 or 516 or 522 or 521 or 515) or (10632 or 4905 or 516 or 10476 or 522 or 9551 or 521 or 515) or (517 or 4905 or 10476 or 521 or 515 or 10632 or 522 or 9551) or (10632 or 4905 or 10476 or 9551 or 515 or 516 or 522 or 521) or (4905 or 10476 or 521 or 518 or 515 or 10632 or 9551 or 522) or (10632 or 4905 or 10476 or 9551 or 515 or 522 or 518 or 521) or (10632 or 517 or 4905 or 10476 or 515 or 9551 or 522 or 521) or (10632 or 4905 or 10476 or 515 or 9551 or 522 or 518 or 521) or (10632 or 4905 or 10476 or 522 or 9551 or 518 or 521 or 515) or (10632 or 517 or 4905 or 10476 or 9551 or 515 or 522 or 521) or (518 or 4905 or 9551 or 515 or 10476 or 522 or 521 or 10632) or (10632 or 4905 or 10476 or 515 or 522 or 9551 or 521 or 518) or (518 or 4905 or 515 or 10476 or 521 or 10632 or 9551 or 522) or (518 or 10632 or 4905 or 10476 or 9551 or 515 or 522 or 521) or (517 or 4905 or 10476 or 521 or 515 or 10632 or 9551 or 522) or (4905 or 515 or 10476 or 516 or 521 or 10632 or 522 or 9551) or (4905 or 9551 or 10476 or 521 or 518 or 515 or 10632 or 522) or (10632 or 4905 or 10476 or 517 or 9551 or 522 or 521 or 515) or (4905 or 522 or 515 or 10476 or 521 or 10632 or 518 or 9551) or (10632 or 4905 or 10476 or 515 or 522 or 517 or 9551 or 521) or (518 or 10632 or 4905 or 10476 or 9551 or 522 or 521 or 515) or (10632 or 4905 or 516 or 9551 or 515 or 10476 or 522 or 521) or (518 or 10632 or 4905 or 10476 or 9551 or 522 or 521 or 515) or (518 or 4905 or 9551 or 10476 or 521 or 515 or 10632 or 522) or (10632 or 517 or 4905 or 10476 or 515 or 9551 or 522 or 521) or (4905 or 9551 or 10476 or 521 or 518 or 515 or 10632 or 522) or (4905 or 9551 or 10476 or 516 or 521 or 515 or 10632 or 522) or (4905 or 9551 or 10476 or 516 or 521 or 515 or 10632 or 522) or (4905 or 515 or 10476 or 521 or 10632 or 9551 or 518 or 522) or (10632 or 4905 or 10476 or 9551 or 522 or 515 or 521 or 518) or (10632 or 4905 or 10476 or 9551 or 515 or 522 or 521 or 518) or (10632 or 4905 or 10476 or 515 or 9551 or 522 or 521 or 518) or (4905 or 515 or 10476 or 516 or 521 or 10632 or 9551 or 522) or (10632 or 4905 or 516 or 10476 or 515 or 522 or 9551 or 521) or (517 or 4905 or 9551 or 10476 or 521 or 515 or 10632 or 522) or (4905 or 515 or 10476 or 521 or 518 or 10632 or 9551 or 522) or (10632 or 4905 or 10476 or 522 or 9551 or 515 or 516 or 521) or (4905 or 515 or 10476 or 522 or 521 or 518 or 10632 or 9551) or (4905 or 10476 or 521 or 515 or 10632 or 517 or 9551 or 522) or (4905 or 9551 or 515 or 10476 or 521 or 10632 or 522 or 518) or (10632 or 517 or 4905 or 10476 or 9551 or 522 or 521 or 515) or (10632 or 4905 or 10476 or 522 or 9551 or 517 or 521 or 515) or (4905 or 515 or 10476 or 516 or 521 or 10632 or 9551 or 522) or (4905 or 9551 or 515 or 10476 or 522 or 521 or 10632 or 517) or (10632 or 4905 or 10476 or 9551 or 515 or 518 or 522 or 521) or (518 or 4905 or 10476 or 522 or 521 or 515 or 10632 or 9551) or (4905 or 9551 or 515 or 10476 or 522 or 521 or 518 or 10632) or (4905 or 9551 or 10476 or 521 or 515 or 10632 or 517 or 522) or (10632 or 4905 or 516 or 9551 or 10476 or 522 or